Cardiolipin Biosynthesis CL(16:0/14:0/20:3(11Z,14Z,17Z)/22:6(4Z,7Z,10Z,13Z,16Z,19Z)) (SMP0205784)

Organism: Homo sapiens
Category: Metabolite Pathway / Metabolic

Reactions among these elements
1. Dihydroxyacetone phosphate + NADH => Glycerol 3-phosphate + NAD; enzyme: Glycerol-3-phosphate dehydrogenase [NAD(+)], cytoplasmic (GPD1)

Proteins
Glycerol-3-phosphate dehydrogenase [NAD(+)], cytoplasmic (GPD1, P21695); 1-Acyl-sn-glycerol-3-phosphate acyltransferase epsilon (AGPAT5, Q9NUQ2); Phosphatidate cytidylyltransferase 2 (CDS2, O95674); CDP-diacylglycerol--glycerol-3-phosphate 3-phosphatidyltransferase, mitochondrial (PGS1, Q32NB8); Phosphatidylglycerophosphatase and protein-tyrosine phosphatase 1 (PTPMT1, Q8WUK0); Cardiolipin synthase (CRLS1, Q9UJA2); Glycerol-3-phosphate acyltransferase

Genes in the diagram
GPAM

Metabolites
CDP-DG(16:0/14:0); Coenzyme A; Cytidine monophosphate; Cytidine triphosphate; Dihydroxyacetone phosphate; Glycerol 3-phosphate; Hydrogen Ion; LysoPA(16:0/0:0); NAD; NADH; PA(16:0/14:0); PG(16:0/16:0); PGP(16:0/14:0); Phosphate; Pyrophosphate; Tetradecanoyl-CoA ; Water

Summary
Cardiolipin (CL) is an important component of the inner mitochondrial membrane where it constitutes about 20% of the total lipid composition. It is essential for the optimal function of numerous enzymes that are involved in mitochondrial energy metabolism (Wikipedia). Cardiolipin biosynthesis occurs mainly in the mitochondria, but there also exists an alternative synthesis route for CDP-diacylglycerol that takes place in the endoplasmic reticulum. This second route may supplement this pathway. All membrane-localized enzymes are coloured dark green in the image. First, dihydroxyacetone phosphate (or glycerone phosphate) from glycolysis is used by the cytosolic enzyme glycerol-3-phosphate dehydrogenase [NAD(+)] to synthesize sn-glycerol 3-phosphate. Second, the mitochondrial outer membrane enzyme glycerol-3-phosphate acyltransferase esterifies an acyl-group to the sn-1 position of sn-glycerol 3-phosphate to form 1-acyl-sn-glycerol 3-phosphate (lysophosphatidic acid or LPA). Third, the enzyme 1-acyl-sn-glycerol-3-phosphate acyltransferase converts LPA into phosphatidic acid (PA or 1,2-diacyl-sn-glycerol 3-phosphate) by esterifying an acyl-group to the sn-2 position of the glycerol backbone. PA is then transferred to the inner mitochondrial membrane to continue cardiolipin synthesis. Fourth, magnesium-dependent phosphatidate cytidylyltransferase catalyzes the conversion of PA into CDP-diacylglycerol. Fifth, CDP-diacylglycerol--glycerol-3-phosphate 3-phosphatidyltransferase synthesizes phosphatidylglycerophosphate (PGP). Sixth, phosphatidylglycerophosphatase and protein-tyrosine phosphatase dephosphorylates PGP to form phosphatidylglycerol (PG). Last, cardiolipin synthase catalyzes the synthesis of cardiolipin by transferring a phosphatidyl group from a second CDP-diacylglycerol to PG. It requires a divalent metal cation cofactor.

References
PMID 16678169, PMID 21173190, PMID 22409430, PMID 18238778, PMID 16460752, PMID 24549054, PMID 7772607, PMID 14702039, PMID 17974005